1009464.3 (emmamglass/PATHGENN): Galactose metabolism
Organism: Gardnerella vaginalis HMP9231
8 reactions and 19 genes.
The model file names no subsystems; reactions are grouped by the subsystem or pathway that their identifiers have in BiGG, VMH, KEGG or MetaCyc, so a group may be only a fragment of its pathway.
The model names genes by KEGG entries, such as gvh:HMPREF9231_0357. These are probably homologs, not this organism's own genes.

1. ATP:D-galactose 1-phosphotransferase, EC 2.7.1.6
   Galactose + ATP <-> D-Galactose 1-phosphate + ADP + H+  (cytosol)
   Genes: gvh:HMPREF9231_0357

2. UDPglucose:alpha-D-galactose-1-phosphate uridylyltransferase, EC 2.7.7.12
   UDP-glucose + D-Galactose 1-phosphate <-> UDP-galactose + Glucose-1-phosphate  (cytosol)
   Genes: gvh:HMPREF9231_0439 or gvh:HMPREF9231_0356

3. UDP-D-galactopyranose furanomutase, EC 5.4.99.9
   UDP-galactose <-> UDP-D-galacto-1,4-furanose  (cytosol)
   Genes: lacy:A4V08_23345 or gvg:HMPREF0421_20414

4. 4-epimerase, EC 5.1.3.2
   UDP-glucose <-> UDP-galactose  (cytosol)
   Genes: con:TQ29_09885 or gvh:HMPREF9231_0364

5. Galactan Galactohydrolase, EC 3.2.1.145, 3.2.1.23
   H2O -> beta D-Galactose  (cytosol)
   Genes: lrs:PX52LOC_03356 or bbp:BBPR_0482 or gvh:HMPREF9231_1385 or arh:AHiyo8_44430 or alus:STSP2_02529

6. Lactose galactohydrolase, EC 3.2.1.108
   beta-Lactose + H2O <-> beta D-Galactose + ALPHA-D-GLUCOSE  (cytosol)
   Genes: lrs:PX52LOC_03356 or bbp:BBPR_0482 or gvh:HMPREF9231_1385 or alus:STSP2_02529 or gvg:HMPREF0421_21246 or gvh:HMPREF9231_0275

7. Sucrose Alpha-Glucohydrolase, EC 3.2.1.10, 3.2.1.20, 3.2.1.26
   Sucrose + H2O <-> D-Fructose + ALPHA-D-GLUCOSE  (cytosol)
   Genes: gvh:HMPREF9231_0082 or riv:Riv7116_2068 or ane:AN27039_2097 or bfr:BF1397

8. Protein-N(pai)-phosphohistidine:sugar N(pai)-phosphotransferase, EC 2.7.1.69
   beta-Lactose + Protein N-pros-phosphohistidine <-> Lactose-6-phosphate + Protein histidine  (cytosol)
   Genes: erm:EYR00_14535